# Valine, leucine and isoleucine degradation - Pseudomonas putida KT2440
KEGG pathway ppu00280
Organism: Pseudomonas putida KT2440 (Prokaryotes > Bacteria > other Gammaproteobacteria > Pseudomonas)
Genes are placed on KEGG's reference pathway by orthology. The organism may not use every step.
Class: Metabolism > Amino acid metabolism

Leucine degradation, leucine => acetoacetate + acetyl-CoA (module M00036, complete in this genome)
(1) L-Leucine <=> 4-Methyl-2-oxopentanoate. L-Leucine + 2-Oxoglutarate <=> 4-Methyl-2-oxopentanoate + L-Glutamate (R01090, EC 2.6.1.42). Catalysed by branched-chain amino acid aminotransferase: ilvE (PP_3511).
(2) 4-Methyl-2-oxopentanoate + Enzyme N6-(lipoyl)lysine => [Dihydrolipoyllysine-residue (2-methylpropanoyl)transferase] S-(3-methylbutanoyl)dihydrolipoyllysine. 4-Methyl-2-oxopentanoate + Thiamin diphosphate <=> 3-Methyl-1-hydroxybutyl-ThPP + CO2 (R07601, EC 1.2.4.4). Catalysed by 2-oxoisovalerate dehydrogenase E1 component subunit alpha: bkdAA (PP_4401); 2-oxoisovalerate dehydrogenase E1 component subunit beta: bkdAB (PP_4402). Then: 3-Methyl-1-hydroxybutyl-ThPP + Enzyme N6-(lipoyl)lysine <=> [Dihydrolipoyllysine-residue (2-methylpropanoyl)transferase] S-(3-methylbutanoyl)dihydrolipoyllysine + Thiamin diphosphate (R07602, EC 1.2.4.4). Catalysed by 2-oxoisovalerate dehydrogenase E1 component subunit alpha: bkdAA; 2-oxoisovalerate dehydrogenase E1 component subunit beta: bkdAB.
(3) [Dihydrolipoyllysine-residue (2-methylpropanoyl)transferase] S-(3-methylbutanoyl)dihydrolipoyllysine => 3-Methylbutanoyl-CoA + Enzyme N6-(dihydrolipoyl)lysine. 3-Methylbutanoyl-CoA + Enzyme N6-(dihydrolipoyl)lysine <=> CoA + [Dihydrolipoyllysine-residue (2-methylpropanoyl)transferase] S-(3-methylbutanoyl)dihydrolipoyllysine (R04097, EC 2.3.1.168). Catalysed by 2-oxoisovalerate dehydrogenase E2 component (dihydrolipoyl transacylase): bkdB (PP_4403).
(4) Enzyme N6-(dihydrolipoyl)lysine => Enzyme N6-(lipoyl)lysine. Enzyme N6-(dihydrolipoyl)lysine + NAD+ <=> Enzyme N6-(lipoyl)lysine + NADH + H+ (R07618, EC 1.8.1.4). Catalysed by dihydrolipoyl dehydrogenase: lpdG (PP_4187), lpdV (PP_4404), lpd (PP_5366).
(5) From the product of step 3: 3-Methylbutanoyl-CoA => 3-Methylcrotonyl-CoA. 3-Methylbutanoyl-CoA + FAD <=> 3-Methylcrotonyl-CoA + FADH2 (R04095, EC 1.3.8.4, 1.3.8.7). Catalysed by acyl-CoA dehydrogenase: PP_2437, PP_2793, PP_3725; isovaleryl-CoA dehydrogenase: ivd (PP_4064).
(6) 3-Methylcrotonyl-CoA => 3-Methylglutaconyl-CoA. ATP + 3-Methylcrotonyl-CoA + HCO3- <=> ADP + Orthophosphate + 3-Methylglutaconyl-CoA (R04138, EC 6.4.1.4). Catalysed by 3-methylcrotonyl-CoA carboxylase alpha subunit: mccA (PP_4067); 3-methylcrotonyl-CoA carboxylase beta subunit: mccB (PP_4065).
(7) 3-Methylglutaconyl-CoA <=> (S)-3-Hydroxy-3-methylglutaryl-CoA. (S)-3-Hydroxy-3-methylglutaryl-CoA <=> 3-Methylglutaconyl-CoA + H2O (R02085, EC 4.2.1.18). Catalysed by methylglutaconyl-CoA hydratase: liuC (PP_4066).
(8) (S)-3-Hydroxy-3-methylglutaryl-CoA => Acetoacetate. (S)-3-Hydroxy-3-methylglutaryl-CoA <=> Acetyl-CoA + Acetoacetate (R01360, EC 4.1.3.4). Catalysed by hydroxymethylglutaryl-CoA lyase: PP_3394, mvaB (PP_3540).

Further reactions
* L-Leucine <=> 4-Methyl-2-oxopentanoate. L-Leucine + H2O + NAD+ <=> 4-Methyl-2-oxopentanoate + Ammonia + NADH + H+ (R01088, EC 1.4.1.9). Catalysed by leucine dehydrogenase: ldh (PP_4617).
* 3-Methyl-2-oxobutanoic acid + Thiamin diphosphate => 2-Methyl-1-hydroxypropyl-ThPP. 3-Methyl-2-oxobutanoic acid + Thiamin diphosphate <=> 2-Methyl-1-hydroxypropyl-ThPP + CO2 (R07599, EC 1.2.4.4). Catalysed by 2-oxoisovalerate dehydrogenase E1 component subunit alpha: bkdAA; 2-oxoisovalerate dehydrogenase E1 component subunit beta: bkdAB.
* 2-Methyl-1-hydroxypropyl-ThPP + Enzyme N6-(lipoyl)lysine <=> [Dihydrolipoyllysine-residue (2-methylpropanoyl)transferase] S-(2-methylpropanoyl)dihydrolipoyllysine + Thiamin diphosphate (R07600, EC 1.2.4.4). Catalysed by 2-oxoisovalerate dehydrogenase E1 component subunit alpha: bkdAA; 2-oxoisovalerate dehydrogenase E1 component subunit beta: bkdAB.
* (S)-3-Methyl-2-oxopentanoic acid + Thiamin diphosphate => 2-Methyl-1-hydroxybutyl-ThPP. (S)-3-Methyl-2-oxopentanoic acid + Thiamin diphosphate <=> 2-Methyl-1-hydroxybutyl-ThPP + CO2 (R07603, EC 1.2.4.4). Catalysed by 2-oxoisovalerate dehydrogenase E1 component subunit alpha: bkdAA; 2-oxoisovalerate dehydrogenase E1 component subunit beta: bkdAB.
* Enzyme N6-(lipoyl)lysine + 2-Methyl-1-hydroxybutyl-ThPP => [Dihydrolipoyllysine-residue (2-methylpropanoyl)transferase] S-(2-methylbutanoyl)dihydrolipoyllysine + Thiamin diphosphate. 2-Methyl-1-hydroxybutyl-ThPP + Enzyme N6-(lipoyl)lysine <=> [Dihydrolipoyllysine-residue (2-methylpropanoyl)transferase] S-(2-methylbutanoyl)dihydrolipoyllysine + Thiamin diphosphate (R07604, EC 1.2.4.4). Catalysed by 2-oxoisovalerate dehydrogenase E1 component subunit alpha: bkdAA; 2-oxoisovalerate dehydrogenase E1 component subunit beta: bkdAB.
* [Dihydrolipoyllysine-residue (2-methylpropanoyl)transferase] S-(2-methylbutanoyl)dihydrolipoyllysine => (S)-2-Methylbutanoyl-CoA + Enzyme N6-(dihydrolipoyl)lysine. (S)-2-Methylbutanoyl-CoA + Enzyme N6-(dihydrolipoyl)lysine <=> CoA + [Dihydrolipoyllysine-residue (2-methylpropanoyl)transferase] S-(2-methylbutanoyl)dihydrolipoyllysine (R03174, EC 2.3.1.168). Catalysed by 2-oxoisovalerate dehydrogenase E2 component (dihydrolipoyl transacylase): bkdB.
* (S)-2-Methylbutanoyl-CoA => 2-Methylbut-2-enoyl-CoA. (S)-2-Methylbutanoyl-CoA + Acceptor <=> 2-Methylbut-2-enoyl-CoA + Reduced acceptor (R03172, EC 1.3.8.1, 1.3.8.7). Catalysed by butyryl-CoA dehydrogenase: acd (PP_2216); acyl-CoA dehydrogenase: PP_2437, PP_2793, PP_3725.
* 2-Methylbut-2-enoyl-CoA => (2S,3S)-3-Hydroxy-2-methylbutanoyl-CoA. (2S,3S)-3-Hydroxy-2-methylbutanoyl-CoA <=> 2-Methylbut-2-enoyl-CoA + H2O (R04204, EC 4.2.1.17). Catalysed by enoyl-CoA hydratase: PP_2217, paaF (PP_3284); 3-hydroxyacyl-CoA dehydrogenase / enoyl-CoA hydratase / 3-hydroxybutyryl-CoA epimerase / enoyl-CoA isomerase: fadB (PP_2136).
* (2S,3S)-3-Hydroxy-2-methylbutanoyl-CoA <=> 2-Methylacetoacetyl-CoA. (2S,3S)-3-Hydroxy-2-methylbutanoyl-CoA + NAD+ <=> 2-Methylacetoacetyl-CoA + NADH + H+ (R04203, EC 1.1.1.35). Catalysed by 3-hydroxyacyl-CoA dehydrogenase / enoyl-CoA hydratase / 3-hydroxybutyryl-CoA epimerase / enoyl-CoA isomerase: fadB.
* 2-Methylacetoacetyl-CoA => Propanoyl-CoA + Acetyl-CoA. Propanoyl-CoA + Acetyl-CoA <=> CoA + 2-Methylacetoacetyl-CoA (R00927, EC 2.3.1.16). Catalysed by acetyl-CoA acyltransferase: fadA (PP_2051), pcaF-II (PP_2137).
* Acetyl-CoA <=> Acetoacetyl-CoA. 2 Acetyl-CoA <=> CoA + Acetoacetyl-CoA (R00238, EC 2.3.1.16, 2.3.1.9). Catalysed by acetyl-CoA C-acetyltransferase: fadA, atoB (PP_3123), PP_0582, PP_2215, PP_3355, bktB (PP_3754), yqeF (PP_4636); acetyl-CoA acyltransferase: fadA, pcaF-II.
* [Dihydrolipoyllysine-residue (2-methylpropanoyl)transferase] S-(2-methylpropanoyl)dihydrolipoyllysine => 2-Methylpropanoyl-CoA + Enzyme N6-(dihydrolipoyl)lysine. 2-Methylpropanoyl-CoA + Enzyme N6-(dihydrolipoyl)lysine <=> CoA + [Dihydrolipoyllysine-residue (2-methylpropanoyl)transferase] S-(2-methylpropanoyl)dihydrolipoyllysine (R02662, EC 2.3.1.168). Catalysed by 2-oxoisovalerate dehydrogenase E2 component (dihydrolipoyl transacylase): bkdB.
* 2-Methylpropanoyl-CoA => 2-Methylprop-2-enoyl-CoA. 2-Methylpropanoyl-CoA + Acceptor <=> 2-Methylprop-2-enoyl-CoA + Reduced acceptor (R02661, EC 1.3.8.1, 1.3.8.7). Catalysed by butyryl-CoA dehydrogenase: acd; acyl-CoA dehydrogenase: PP_2437, PP_2793, PP_3725.
* 2-Methylprop-2-enoyl-CoA => (S)-3-Hydroxyisobutyryl-CoA. 2-Methylprop-2-enoyl-CoA + H2O <=> (S)-3-Hydroxyisobutyryl-CoA (R04224, EC 4.2.1.17). Catalysed by enoyl-CoA hydratase: PP_2217, paaF; 3-hydroxyacyl-CoA dehydrogenase / enoyl-CoA hydratase / 3-hydroxybutyryl-CoA epimerase / enoyl-CoA isomerase: fadB.
* (S)-3-Hydroxyisobutyrate <=> (S)-Methylmalonate semialdehyde. (S)-3-Hydroxyisobutyrate + NAD+ <=> (S)-Methylmalonate semialdehyde + NADH + H+ (R05066, EC 1.1.1.31). Catalysed by 3-hydroxyisobutyrate dehydrogenase: mmsB (PP_4666).
* 3-Methylcrotonyl-CoA <=> 3-Hydroxyisovaleryl-CoA. 3-Hydroxyisovaleryl-CoA <=> 3-Methylcrotonyl-CoA + H2O (R04137, EC 4.2.1.17). Catalysed by enoyl-CoA hydratase: PP_2217, paaF; 3-hydroxyacyl-CoA dehydrogenase / enoyl-CoA hydratase / 3-hydroxybutyryl-CoA epimerase / enoyl-CoA isomerase: fadB.
* Acetoacetate <=> Acetoacetyl-CoA. Succinyl-CoA + Acetoacetate <=> Succinate + Acetoacetyl-CoA (R00410, EC 2.8.3.5). Catalysed by 3-oxoacid CoA-transferase subunit A: atoA (PP_3122); 3-oxoacid CoA-transferase subunit B: atoB.
* Acetoacetate => Acetoacetyl-CoA. ATP + Acetoacetate + CoA <=> AMP + Diphosphate + Acetoacetyl-CoA (R01357, EC 6.2.1.16). Catalysed by acetoacetyl-CoA synthetase: aacs (PP_3071).
* L-Valine <=> 3-Methyl-2-oxobutanoic acid. L-Valine + 2-Oxoglutarate <=> 3-Methyl-2-oxobutanoic acid + L-Glutamate (R01214, EC 2.6.1.42). Catalysed by branched-chain amino acid aminotransferase: ilvE.
* L-Valine <=> 3-Methyl-2-oxobutanoic acid. L-Valine + H2O + NAD+ <=> 3-Methyl-2-oxobutanoic acid + Ammonia + NADH + H+ (R01434, EC 1.4.1.9). Catalysed by leucine dehydrogenase: ldh.
* 2-Methyl-3-oxopropanoate => Propanoyl-CoA. 2-Methyl-3-oxopropanoate + CoA + NAD+ <=> Propanoyl-CoA + CO2 + NADH + H+ (R00922, EC 1.2.1.27). Catalysed by malonate-semialdehyde dehydrogenase (acetylating) / methylmalonate-semialdehyde dehydrogenase: mmsA-I (PP_0597), mmsA-II (PP_4667).
* L-Isoleucine <=> (S)-3-Methyl-2-oxopentanoic acid. L-Isoleucine + 2-Oxoglutarate <=> (S)-3-Methyl-2-oxopentanoic acid + L-Glutamate (R02199, EC 2.6.1.42). Catalysed by branched-chain amino acid aminotransferase: ilvE.
* L-3-Aminoisobutanoate <=> (S)-Methylmalonate semialdehyde. L-Alanine + (S)-Methylmalonate semialdehyde <=> Pyruvate + L-3-Aminoisobutanoate (R04187, EC 2.6.1.18). Catalysed by beta-alanine--pyruvate transaminase: PP_0596.

Modules complete in this genome
* Leucine degradation, leucine => acetoacetate + acetyl-CoA (M00036)
